Pathway: Pyruvate metabolism - Clostridium felsineum DSM 793
KEGG pathway caun00620
Organism: Clostridium felsineum DSM 793 (Prokaryotes > Bacteria > Clostridia > Clostridium)
Projected from a reference pathway through KEGG orthologs, so not all of it need apply to this organism.
Class: Metabolism > Carbohydrate metabolism

Phosphate acetyltransferase-acetate kinase pathway, acetyl-CoA => acetate (module M00579, complete in this genome):
(1) Acetyl-CoA <=> Acetyl phosphate. Acetyl-CoA + Orthophosphate <=> CoA + Acetyl phosphate (R00230, EC 2.3.1.8). Catalysed by phosphate acetyltransferase: pta_1 (CLAUR_007820).
(2) Acetyl phosphate <=> Acetate. ATP + Acetate <=> ADP + Acetyl phosphate (R00315, EC 2.7.2.1). Catalysed by acetate kinase: ackA (CLAUR_007810).

Further reactions:
  Pyruvate <=> Acetyl-CoA. 2 Reduced ferredoxin + Acetyl-CoA + CO2 + 2 H+ <=> 2 Oxidized ferredoxin + Pyruvate + CoA (R01196, EC 1.2.7.1, 1.2.7.11). Catalysed by 2-oxoglutarate/2-oxoacid ferredoxin oxidoreductase subunit alpha: korA (CLAUR_036470); 2-oxoglutarate/2-oxoacid ferredoxin oxidoreductase subunit beta: CLAUR_036480; pyruvate-ferredoxin/flavodoxin oxidoreductase: CLAUR_009890, CLAUR_044690.
  Pyruvate <=> Acetyl-CoA. Pyruvate + CoA + Oxidized flavodoxin <=> Acetyl-CoA + CO2 + Reduced flavodoxin (R10866, EC 1.2.8.1). Catalysed by pyruvate-ferredoxin/flavodoxin oxidoreductase: CLAUR_009890, CLAUR_044690.
  Pyruvate <=> Phosphoenolpyruvate. ATP + Pyruvate + H2O <=> AMP + Phosphoenolpyruvate + Orthophosphate (R00199, EC 2.7.9.2). Catalysed by pyruvate, water dikinase: CLAUR_015490, CLAUR_015530.
  Phosphoenolpyruvate => Pyruvate. ATP + Pyruvate <=> ADP + Phosphoenolpyruvate (R00200, EC 2.7.1.40). Catalysed by pyruvate kinase: pyk_1 (CLAUR_013160), pyk_2 (CLAUR_020930).
  Acetyl phosphate => Acetate. Acetyl phosphate + H2O <=> Acetate + Orthophosphate (R00317, EC 3.6.1.7). Catalysed by acylphosphatase: acyP (CLAUR_038570).
  Acetyl-CoA + Formate <=> Pyruvate. Acetyl-CoA + Formate <=> CoA + Pyruvate (R00212, EC 2.3.1.54). Catalysed by formate C-acetyltransferase: pflB (CLAUR_013760).
  Acetyl-CoA => Acetoacetyl-CoA. 2 Acetyl-CoA <=> CoA + Acetoacetyl-CoA (R00238, EC 2.3.1.9). Catalysed by acetyl-CoA C-acetyltransferase: thlA (CLAUR_038020).
  Acetyl-CoA => (R)-2-Hydroxybutane-1,2,4-tricarboxylate. Acetyl-CoA + H2O + 2-Oxoglutarate <=> (R)-2-Hydroxybutane-1,2,4-tricarboxylate + CoA (R00271, EC 2.3.3.14). Catalysed by homocitrate synthase NifV: frbC (CLAUR_024660), CLAUR_024670.
  (S)-Malate <=> Pyruvate. (S)-Malate + NAD+ <=> Pyruvate + CO2 + NADH + H+ (R00214, EC 1.1.1.38). Catalysed by malate dehydrogenase (oxaloacetate-decarboxylating): mleS (CLAUR_004430).
  Pyruvate => Oxaloacetate. ATP + Pyruvate + HCO3- <=> ADP + Orthophosphate + Oxaloacetate (R00344, EC 6.4.1.1). Catalysed by pyruvate carboxylase: pycA (CLAUR_042360).
  Acetyl-CoA => Malonyl-CoA. ATP + Acetyl-CoA + HCO3- <=> ADP + Orthophosphate + Malonyl-CoA (R00742, EC 6.4.1.2). Catalysed by acetyl-CoA carboxylase, biotin carboxylase subunit: cfiB (CLAUR_001780), accC (CLAUR_030360); acetyl-CoA carboxylase carboxyl transferase subunit alpha: accA_1 (CLAUR_001800), accA_2 (CLAUR_030380); acetyl-CoA carboxylase carboxyl transferase subunit beta: accD_1 (CLAUR_001810), accD_2 (CLAUR_030370); acetyl-CoA carboxylase biotin carboxyl carrier protein: accB_1 (CLAUR_001790), accB_2 (CLAUR_030340).
  Acetyl-CoA => alpha-Isopropylmalate. alpha-Isopropylmalate + CoA <=> Acetyl-CoA + 3-Methyl-2-oxobutanoic acid + H2O (R01213, EC 2.3.3.13). Catalysed by 2-isopropylmalate synthase: leuA (CLAUR_024540), cimA (CLAUR_034770).
  (R)-Lactate => Pyruvate. (R)-Lactate + 2 NAD+ + 2 Reduced ferredoxin <=> Pyruvate + 2 NADH + 2 Oxidized ferredoxin (R13049, EC 1.1.1.436). Catalysed by lactate dehydrogenase (NAD+,ferredoxin) subunit LctD: CLAUR_041110, CLAUR_044190; lactate dehydrogenase (NAD+,ferredoxin) subunit LctC: carE_4 (CLAUR_044180); lactate dehydrogenase (NAD+,ferredoxin) subunit LctB: carD_5 (CLAUR_044170).
  Phosphoenolpyruvate => Pyruvate. Nucleoside triphosphate + Pyruvate <=> NDP + Phosphoenolpyruvate (R02320, EC 2.7.1.40). Catalysed by pyruvate kinase: pyk_1, pyk_2.
  (S)-Malate <=> Fumarate. (S)-Malate <=> Fumarate + H2O (R01082, EC 4.2.1.2). Catalysed by fumarate hydratase subunit alpha: ttdA (CLAUR_035780); fumarate hydratase subunit beta: fumB (CLAUR_035790).
  (S)-Lactate <=> Pyruvate. (S)-Lactate + NAD+ <=> Pyruvate + NADH + H+ (R00703, EC 1.1.1.27). Catalysed by L-lactate dehydrogenase: ldh_1 (CLAUR_024600), ldh_2 (CLAUR_030550).
  (S)-Lactate <=> (R)-Lactate (R01450, EC 5.1.2.1). Catalysed by lactate racemase: larA_1 (CLAUR_015940), larA_2 (CLAUR_047250).
  (S)-Lactate => Pyruvate. (S)-Lactate + 2 NAD+ + 2 Reduced ferredoxin <=> Pyruvate + 2 NADH + 2 Oxidized ferredoxin (R13050, EC 1.1.1.436). Catalysed by lactate dehydrogenase (NAD+,ferredoxin) subunit LctD: CLAUR_041110, CLAUR_044190; lactate dehydrogenase (NAD+,ferredoxin) subunit LctC: carE_4; lactate dehydrogenase (NAD+,ferredoxin) subunit LctB: carD_5.
  Acetaldehyde <=> Acetyl-CoA. Acetaldehyde + CoA + NAD+ <=> Acetyl-CoA + NADH + H+ (R00228, EC 1.2.1.10). Catalysed by acetaldehyde dehydrogenase / alcohol dehydrogenase: adhE_1 (CLAUR_007440), adhE_2 (CLAUR_046420).
  Ethanol <=> Acetaldehyde. Ethanol + NAD+ <=> Acetaldehyde + NADH + H+ (R00754, EC 1.1.1.1). Catalysed by S-(hydroxymethyl)glutathione dehydrogenase / alcohol dehydrogenase: adh (CLAUR_031890); acetaldehyde dehydrogenase / alcohol dehydrogenase: adhE_1, adhE_2.
  (R)-S-Lactoylglutathione => (R)-Lactate. (R)-S-Lactoylglutathione + H2O <=> Glutathione + (R)-Lactate (R01736, EC 3.1.2.6). Catalysed by hydroxyacylglutathione hydrolase: gloC (CLAUR_002120).
  Methylglyoxal <=> (S)-Lactaldehyde. (S)-Lactaldehyde + NADP+ <=> Methylglyoxal + NADPH + H+ (R02260, EC 1.1.1.283). Catalysed by methylglyoxal/glyoxal reductase: yvgN (CLAUR_006390).
  (R)-S-Lactoylglutathione <=> Methylglyoxal. (R)-S-Lactoylglutathione <=> Glutathione + Methylglyoxal (R02530, EC 4.4.1.5). Catalysed by lactoylglutathione lyase: CLAUR_000080, CLAUR_004860.

Modules complete in this genome:
  Phosphate acetyltransferase-acetate kinase pathway, acetyl-CoA => acetate (M00579)
  Pyruvate oxidation, pyruvate => acetyl-CoA (M00307)
